Fatty acid elongation in Francisella tularensis subsp. holarctica (strain FTNF002-00 / FTA)
Subsystem of Path2Models BMID000000141737, a genome-scale metabolic model of Francisella tularensis subsp. holarctica (strain FTNF002-00 / FTA). It holds 19 reactions and 5 genes.
The model assigns no subsystems; reactions are grouped by the KEGG pathway of their KEGG reaction, so a group may be only a fragment of its pathway. Arrows are two-way because the pipeline did not curate directions.

1. butanoyl-CoA:acetyl-CoA C-butanoyltransferase (MNXR343_i), EC 2.3.1.155, 2.3.1.16, 2.3.1.9
   CoA + 3-oxohexanoyl-CoA <-> acetyl-CoA(4-) + butanoyl-CoA  (intracellular)
   Genes: FTA_0617

2. Hexanoyl-CoA:acetyl-CoA C-acyltransferase (MNXR344_i), EC 2.3.1.155, 2.3.1.16, 2.3.1.9
   CoA + 3-oxooctanoyl-CoA <-> acetyl-CoA(4-) + hexanoyl-CoA  (intracellular)
   Genes: FTA_0617

3. Octanoyl-CoA:acetyl-CoA C-acyltransferase (MNXR345_i), EC 2.3.1.155, 2.3.1.16, 2.3.1.9
   CoA + 3-oxodecanoyl-CoA <-> acetyl-CoA(4-) + octanoyl-CoA(4-)  (intracellular)
   Genes: FTA_0617

4. Decanoyl-CoA:acetyl-CoA C-acyltransferase (MNXR346_i), EC 2.3.1.155, 2.3.1.16, 2.3.1.9
   CoA + 3-oxolauroyl-CoA <-> acetyl-CoA(4-) + decanoyl-CoA  (intracellular)
   Genes: FTA_0617

5. Lauroyl-CoA:acetyl-CoA C-acyltransferase (MNXR347_i), EC 2.3.1.155, 2.3.1.16, 2.3.1.9
   CoA + 3-oxotetradecanoyl-CoA <-> acetyl-CoA(4-) + lauroyl-CoA(4-)  (intracellular)
   Genes: FTA_0617

6. myristoyl-CoA:acetylCoA C-myristoyltransferase (MNXR348_i), EC 2.3.1.155, 2.3.1.16, 2.3.1.9
   CoA + 3-oxopalmitoyl-CoA(4-) <-> acetyl-CoA(4-) + myristoyl-CoA(4-)  (intracellular)
   Genes: FTA_0617

7. trans-Tetradec-2-enoyl-CoA reductase (MNXR15513_i), EC 1.3.1.38, 1.3.1.8
   H(+) + NADPH + trans-tetradec-2-enoyl-CoA <-> myristoyl-CoA(4-) + NADP(+)  (intracellular)
   Genes: FTA_0619

8. hexadecanoyl-CoA:NADP+ trans-2-oxidoreductase (MNXR14765_i), EC 1.3.1.38, 1.3.1.8
   H(+) + (E)-hexadec-2-enoyl-CoA + NADPH <-> NADP(+) + palmitoyl-CoA  (intracellular)
   Genes: FTA_0619

9. trans-Dodec-2-enoyl-CoA reductase (MNXR15466_i), EC 1.3.1.38, 1.3.1.8
   H(+) + NADPH + trans-dodec-2-enoyl-CoA(4-) <-> lauroyl-CoA(4-) + NADP(+)  (intracellular)
   Genes: FTA_0619

10. trans-Dec-2-enoyl-CoA reductase (MNXR15771_i), EC 1.3.1.38, 1.3.1.8
   H(+) + trans-dec-2-enoyl-CoA + NADPH <-> decanoyl-CoA + NADP(+)  (intracellular)
   Genes: FTA_0619

11. trans-Oct-2-enoyl-CoA reductase (MNXR11079_i), EC 1.3.1.38, 1.3.1.8
   H(+) + NADPH + trans-oct-2-enoyl-CoA <-> octanoyl-CoA(4-) + NADP(+)  (intracellular)
   Genes: FTA_0619

12. trans-Hex-2-enoyl-CoA reductase (MNXR11078_i), EC 1.3.1.38, 1.3.1.8
   H(+) + NADPH + trans-hex-2-enoyl-CoA <-> NADP(+) + hexanoyl-CoA  (intracellular)
   Genes: FTA_0619

13. Palmitoyl-CoA hydrolase (MNXR1988_i), EC 3.1.2.2, 3.1.2.22
   H2O + palmitoyl-CoA <-> H(+) + palmitate + CoA  (intracellular)
   Genes: FTA_0620 or FTA_0728

14. (S)-hydroxyhexanoyl-CoA:NAD+ oxidoreductase (MNXR2901_i), EC 1.1.1.211, 1.1.1.35
   H(+) + NADH(2-) + 3-oxohexanoyl-CoA <-> (S)-3-hydroxyhexanoyl-CoA + NAD(+)  (intracellular)
   Genes: FTA_0618

15. (S)-hydroxyoctanoyl-CoA:NAD+ oxidoreductase (MNXR2902_i), EC 1.1.1.211, 1.1.1.35
   H(+) + NADH(2-) + 3-oxooctanoyl-CoA <-> (S)-3-hydroxyoctanoyl-CoA + NAD(+)  (intracellular)
   Genes: FTA_0618

16. (S)-hydroxydecanoyl-CoA:NAD+ oxidoreductase (MNXR2903_i), EC 1.1.1.211, 1.1.1.35
   H(+) + NADH(2-) + 3-oxodecanoyl-CoA <-> (S)-3-hydroxydecanoyl-CoA + NAD(+)  (intracellular)
   Genes: FTA_0618

17. (S)-3-hydroxydodecanoyl-CoA:NAD+ oxidoreductase (MNXR2904_i), EC 1.1.1.211, 1.1.1.35
   H(+) + NADH(2-) + 3-oxolauroyl-CoA <-> (S)-3-hydroxylauroyl-CoA + NAD(+)  (intracellular)
   Genes: FTA_0618

18. (S)-3-Hydroxytetradecanoyl-CoA:NAD+ oxidoreductase (MNXR2905_i), EC 1.1.1.211, 1.1.1.35
   H(+) + NADH(2-) + 3-oxotetradecanoyl-CoA <-> (S)-3-hydroxytetradecanoyl-CoA + NAD(+)  (intracellular)
   Genes: FTA_0618

19. (S)-3-Hydroxyhexadecanoyl-CoA:NAD+ oxidoreductase (MNXR2906_i), EC 1.1.1.211, 1.1.1.35
   H(+) + NADH(2-) + 3-oxopalmitoyl-CoA(4-) <-> NAD(+) + (S)-3-hydroxypalmitoyl-CoA  (intracellular)
   Genes: FTA_0618